Metabolic pathways - Enterobacter lignolyticus SCF1 (part 10 of 10)
KEGG pathway esc01100
Organism: Enterobacter lignolyticus SCF1 (Prokaryotes > Bacteria > Enterobacteria > Pluralibacter)
Genes are placed on KEGG's reference pathway by orthology. The organism may not use every step.

## Further reactions
Nicotinamide D-ribonucleotide <=> NAD+. NAD+ + H2O <=> AMP + Nicotinamide D-ribonucleotide (R00103, EC 3.6.1.22, 3.6.1.9). Catalysed by NAD+ diphosphatase: Entcl_4163; nucleoside triphosphate diphosphatase: Entcl_0933.
Nicotinamide D-ribonucleotide <=> NAD+. ATP + Nicotinamide D-ribonucleotide <=> Diphosphate + NAD+ (R00137, EC 2.7.7.1, 2.7.7.18). Catalysed by nicotinate-nucleotide adenylyltransferase: Entcl_3158; HTH-type transcriptional regulator, transcriptional repressor of NAD biosynthesis genes: Entcl_3743.
Nicotinamide D-ribonucleotide <=> Nicotinate D-ribonucleotide. Nicotinamide D-ribonucleotide + H2O <=> Nicotinate D-ribonucleotide + Ammonia (R02322, EC 3.5.1.42). Catalysed by nicotinamide-nucleotide amidase: Entcl_1027.
Nicotinamide-beta-riboside <=> Nicotinamide D-ribonucleotide. ATP + Nicotinamide-beta-riboside <=> ADP + Nicotinamide D-ribonucleotide (R02324, EC 2.7.1.22). Catalysed by HTH-type transcriptional regulator, transcriptional repressor of NAD biosynthesis genes: Entcl_3743.
Propane-1,2-diol <=> Propanal. Propane-1,2-diol <=> Propanal + H2O (R02376, EC 4.2.1.28). Catalysed by propanediol dehydratase large subunit: Entcl_1757; propanediol dehydratase medium subunit: Entcl_1756; propanediol dehydratase small subunit: Entcl_1755.
Propane-1-ol <=> Propanal. Propane-1-ol + NAD+ <=> Propanal + NADH + H+ (R02377, EC 1.1.1.202). Catalysed by 1-propanol dehydrogenase: Entcl_1745.
L-Rhamnose <=> L-Rhamnulose (R02437, EC 5.3.1.14). Catalysed by L-rhamnose isomerase: Entcl_4359.
L-Rhamnulose <=> L-Rhamnulose 1-phosphate. ATP + L-Rhamnulose <=> ADP + L-Rhamnulose 1-phosphate (R03014, EC 2.7.1.5). Catalysed by rhamnulokinase: Entcl_4358.
L-Rhamnulose 1-phosphate <=> Glycerone phosphate. L-Rhamnulose 1-phosphate <=> Glycerone phosphate + (S)-Lactaldehyde (R02263, EC 4.1.2.19). Catalysed by rhamnulose-1-phosphate aldolase: Entcl_4360.
L-Rhamnonate <=> 2-Dehydro-3-deoxy-L-rhamnonate. L-Rhamnonate <=> 2-Dehydro-3-deoxy-L-rhamnonate + H2O (R03774, EC 4.2.1.90). Catalysed by L-rhamnonate dehydratase: Entcl_1473.
2-Dehydro-3-deoxy-L-rhamnonate <=> (S)-Lactaldehyde. 2-Dehydro-3-deoxy-L-rhamnonate <=> (S)-Lactaldehyde + Pyruvate (R02261, EC 4.1.2.53). Catalysed by 2-dehydro-3-deoxy-L-rhamnonate aldolase: Entcl_1475.
Deoxycytidine <=> Deoxyuridine. Deoxycytidine + H2O <=> Deoxyuridine + Ammonia (R02485, EC 3.5.4.5). Catalysed by cytidine deaminase: Entcl_1559.
Deoxyuridine <=> dUMP. ATP + Deoxyuridine <=> ADP + dUMP (R02099, EC 2.7.1.21). Catalysed by thymidine kinase: Entcl_2071.
Deoxyuridine <=> dUMP. dUMP + H2O <=> Deoxyuridine + Orthophosphate (R02102, EC 3.1.3.5, 3.1.3.89, 3.1.3.-). Catalysed by 5'-nucleotidase: Entcl_3140; 5'/3'-nucleotidase: Entcl_0956; 5'-deoxynucleotidase: Entcl_1438; pyrimidine 5'-nucleotidase: Entcl_3758; 5'-nucleotidase / UDP-sugar diphosphatase: Entcl_3311.
Deoxyuridine <=> Uracil. Deoxyuridine + Orthophosphate <=> Uracil + 2-Deoxy-D-ribose 1-phosphate (R02484, EC 2.4.2.3, 2.4.2.4, 2.4.2.1). Catalysed by uridine phosphorylase: Entcl_4205, Entcl_4252; thymidine phosphorylase: Entcl_3750; purine-nucleoside phosphorylase: Entcl_3784; purine-nucleoside phosphorylase: Entcl_3748.
(R)-Lactaldehyde <=> Methylglyoxal. (R)-Lactaldehyde + NAD+ <=> Methylglyoxal + NADH + H+ (R02527, EC 1.1.1.79). Catalysed by glyoxylate/hydroxypyruvate reductase: Entcl_2748.
(R)-S-Lactoylglutathione <=> Methylglyoxal. (R)-S-Lactoylglutathione <=> Glutathione + Methylglyoxal (R02530, EC 4.4.1.5). Catalysed by lactoylglutathione lyase: Entcl_2178.
Mannitol <=> D-Mannitol 1-phosphate. Protein N(pi)-phospho-L-histidine + Mannitol <=> Protein histidine + D-Mannitol 1-phosphate (R02704, EC 2.7.1.197). Catalysed by mannitol PTS system EIIA component: Entcl_0821; mannitol PTS system EIICBA or EIICB component: Entcl_0145, Entcl_0822.
beta-D-Fructose 6-phosphate <=> alpha-D-Glucose 6-phosphate. alpha-D-Glucose 6-phosphate <=> beta-D-Fructose 6-phosphate (R02740, EC 5.3.1.9). Catalysed by glucose-6-phosphate isomerase: Entcl_4141; glucose-6-phosphate isomerase, archaeal: Entcl_3693, Entcl_3694.
2-Deoxy-D-ribose 1-phosphate <=> 2-Deoxy-D-ribose 5-phosphate (R02749, EC 5.4.2.7). Catalysed by phosphopentomutase: Entcl_0354, Entcl_3749.
2-Deoxy-D-ribose 5-phosphate <=> D-Glyceraldehyde 3-phosphate. 2-Deoxy-D-ribose 5-phosphate <=> D-Glyceraldehyde 3-phosphate + Acetaldehyde (R01066, EC 4.1.2.4). Catalysed by deoxyribose-phosphate aldolase: Entcl_3751.
2-Deoxy-D-ribose 5-phosphate <=> Deoxyribose. 2-Deoxy-D-ribose 5-phosphate + ADP <=> Deoxyribose + ATP (R02750, EC 2.7.1.15). Catalysed by ribokinase: Entcl_0031, Entcl_4401.
3-Oxoacyl-[acyl-carrier protein] <=> (3R)-3-Hydroxyacyl-[acyl-carrier protein]. (3R)-3-Hydroxyacyl-[acyl-carrier protein] + NADP+ <=> 3-Oxoacyl-[acyl-carrier protein] + NADPH + H+ (R02767, EC 1.1.1.100). Catalysed by 3-oxoacyl-[acyl-carrier protein] reductase: Entcl_0256, Entcl_0658, Entcl_2700, Entcl_3468.
(3R)-3-Hydroxyacyl-[acyl-carrier protein] <=> trans-2,3-Dehydroacyl-[acyl-carrier protein]. (3R)-3-Hydroxyacyl-[acyl-carrier protein] <=> trans-2,3-Dehydroacyl-[acyl-carrier protein] + H2O (R10208, EC 4.2.1.59). Catalysed by 3-hydroxyacyl-[acyl-carrier protein] dehydratase / trans-2-decenoyl-[acyl-carrier protein] isomerase: Entcl_2843; 3-hydroxyacyl-[acyl-carrier-protein] dehydratase: Entcl_2818, Entcl_3557.
UDP-N-acetylmuramoyl-L-alanine <=> UDP-N-acetylmuramoyl-L-alanyl-D-glutamate. ATP + UDP-N-acetylmuramoyl-L-alanine + D-Glutamate <=> ADP + Orthophosphate + UDP-N-acetylmuramoyl-L-alanyl-D-glutamate (R02783, EC 6.3.2.9). Catalysed by UDP-N-acetylmuramoylalanine--D-glutamate ligase: Entcl_3638.
UDP-N-acetylmuramoyl-L-alanyl-gamma-D-glutamyl-L-lysine <=> UDPMurNAc(oyl-L-Ala-D-gamma-Glu-L-Lys-D-Ala-D-Ala). ATP + UDP-N-acetylmuramoyl-L-alanyl-gamma-D-glutamyl-L-lysine + D-Alanyl-D-alanine <=> ADP + Orthophosphate + UDPMurNAc(oyl-L-Ala-D-gamma-Glu-L-Lys-D-Ala-D-Ala) (R04573, EC 6.3.2.10). Catalysed by UDP-N-acetylmuramoyl-tripeptide--D-alanyl-D-alanine ligase: Entcl_3640.
UDPMurNAc(oyl-L-Ala-D-gamma-Glu-L-Lys-D-Ala-D-Ala) <=> MurAc(oyl-L-Ala-D-gamma-Glu-L-Lys-D-Ala-D-Ala)-diphospho-undecaprenol. UDPMurNAc(oyl-L-Ala-D-gamma-Glu-L-Lys-D-Ala-D-Ala) + di-trans,poly-cis-Undecaprenyl phosphate <=> UMP + MurAc(oyl-L-Ala-D-gamma-Glu-L-Lys-D-Ala-D-Ala)-diphospho-undecaprenol (R05629, EC 2.7.8.13). Catalysed by phospho-N-acetylmuramoyl-pentapeptide-transferase: Entcl_3639.
MurAc(oyl-L-Ala-D-gamma-Glu-L-Lys-D-Ala-D-Ala)-diphospho-undecaprenol <=> Undecaprenyl-diphospho-N-acetylmuramoyl-(N-acetylglucosamine)-L-alanyl-gamma-D-glutamyl-L-lysyl-D-alanyl-D-alanine. MurAc(oyl-L-Ala-D-gamma-Glu-L-Lys-D-Ala-D-Ala)-diphospho-undecaprenol + UDP-N-acetyl-alpha-D-glucosamine <=> Undecaprenyl-diphospho-N-acetylmuramoyl-(N-acetylglucosamine)-L-alanyl-gamma-D-glutamyl-L-lysyl-D-alanyl-D-alanine + UDP (R05662, EC 2.4.1.227). Catalysed by UDP-N-acetylglucosamine--N-acetylmuramyl-(pentapeptide) pyrophosphoryl-undecaprenol N-acetylglucosamine transferase: Entcl_3636.
XTP <=> Xanthosine 5'-phosphate. XTP + H2O <=> Xanthosine 5'-phosphate + Diphosphate (R02720, EC 3.6.1.66). Catalysed by XTP/dITP diphosphohydrolase: Entcl_0801.
Pantetheine <=> Pantetheine 4'-phosphate. ATP + Pantetheine <=> ADP + Pantetheine 4'-phosphate (R02971, EC 2.7.1.33). Catalysed by type I pantothenate kinase: Entcl_4185.
UDP-N-acetylmuramoyl-L-alanine <=> UDP-N-acetylmuramate. ATP + UDP-N-acetylmuramate + L-Alanine <=> ADP + Orthophosphate + UDP-N-acetylmuramoyl-L-alanine (R03193, EC 6.3.2.8). Catalysed by UDP-N-acetylmuramate--alanine ligase: Entcl_3635.
O-Acetyl-L-homoserine <=> L-Cystathionine. O-Acetyl-L-homoserine + L-Cysteine <=> L-Cystathionine + Acetate (R03217, EC 2.5.1.48). Catalysed by cystathionine gamma-synthase: Entcl_4335.
4-Trimethylammoniobutanal <=> 4-Trimethylammoniobutanoate. 4-Trimethylammoniobutanal + NAD+ + H2O <=> 4-Trimethylammoniobutanoate + NADH + H+ (R03283, EC 1.2.1.3). Catalysed by aldehyde dehydrogenase (NAD+): Entcl_0755.
3-Hydroxyphenylacetate <=> 3,4-Dihydroxyphenylacetate. 3-Hydroxyphenylacetate + Oxygen + NADH + H+ <=> 3,4-Dihydroxyphenylacetate + NAD+ + H2O (R03299, EC 1.14.14.9). Catalysed by 4-hydroxyphenylacetate 3-monooxygenase: Entcl_3805; flavin reductase (NADH): Entcl_3806.
Pseudouridine <=> Pseudouridine 5'-phosphate. ATP + Pseudouridine <=> ADP + Pseudouridine 5'-phosphate (R03315, EC 2.7.1.83). Catalysed by pseudouridine kinase: Entcl_1538.
2-Carboxy-2,5-dihydro-5-oxofuran-2-acetate <=> 2-Oxo-2,3-dihydrofuran-5-acetate. 2-Carboxy-2,5-dihydro-5-oxofuran-2-acetate <=> 2-Oxo-2,3-dihydrofuran-5-acetate + CO2 (R03470, EC 4.1.1.44). Catalysed by 4-carboxymuconolactone decarboxylase: Entcl_4333.
2',3'-Cyclic AMP <=> 3'-AMP. 2',3'-Cyclic AMP + H2O <=> 3'-AMP (R03537, EC 3.1.4.16). Catalysed by 2',3'-cyclic-nucleotide 2'-phosphodiesterase / 3'-nucleotidase: Entcl_3951.
3'-AMP <=> Adenosine. 3'-AMP + H2O <=> Adenosine + Orthophosphate (R01562, EC 3.1.3.6). Catalysed by 2',3'-cyclic-nucleotide 2'-phosphodiesterase / 3'-nucleotidase: Entcl_3951; 5'/3'-nucleotidase: Entcl_0956.
2',3'-Cyclic UMP <=> 3'-UMP. 2',3'-Cyclic UMP + H2O <=> 3'-UMP (R03538, EC 3.1.4.16). Catalysed by 2',3'-cyclic-nucleotide 2'-phosphodiesterase / 3'-nucleotidase: Entcl_3951.
3'-UMP <=> Uridine. 3'-UMP + H2O <=> Uridine + Orthophosphate (R01877, EC 3.1.3.6). Catalysed by 2',3'-cyclic-nucleotide 2'-phosphodiesterase / 3'-nucleotidase: Entcl_3951; 5'/3'-nucleotidase: Entcl_0956.
Cyanate <=> Carbamate. Cyanate + H+ + HCO3- <=> CO2 + Carbamate (R03546, EC 4.2.1.104). Catalysed by cyanate lyase: Entcl_0970.
Carbamate <=> Carbamoyl phosphate. ATP + Carbamate <=> ADP + Carbamoyl phosphate (R01395, EC 2.7.2.2, 6.3.5.5). Catalysed by carbamate kinase: Entcl_0076, Entcl_2788, Entcl_3900; carbamoyl-phosphate synthase large subunit: Entcl_3684; carbamoyl-phosphate synthase small subunit: Entcl_3685.
L-Selenocysteine <=> L-Alanine + Hydrogen selenide. L-Selenocysteine + Reduced acceptor <=> Hydrogen selenide + L-Alanine + Acceptor (R03599, EC 4.4.1.16). Catalysed by cysteine desulfurase / selenocysteine lyase: Entcl_2123.
Hydrogen selenide <=> Selenophosphoric acid. ATP + Hydrogen selenide + H2O <=> AMP + Selenophosphoric acid + Orthophosphate (R03595, EC 2.7.9.3). Catalysed by selenide, water dikinase: Entcl_2607.
Selenophosphoric acid <=> L-Selenocysteinyl-tRNA(Sec). L-Seryl-tRNA(Sec) + Selenophosphoric acid <=> L-Selenocysteinyl-tRNA(Sec) + Orthophosphate (R08219, EC 2.9.1.1). Catalysed by L-seryl-tRNA(Ser) seleniumtransferase: Entcl_0149, Entcl_3922.
Linoleate <=> Phosphatidylcholine. Phosphatidylcholine + H2O <=> 1-Acyl-sn-glycero-3-phosphocholine + Linoleate (R07064, EC 3.1.1.4). Catalysed by phospholipase A1/A2: Entcl_4216.
Glutaminyl-tRNA <=> L-Glutamine. ATP + L-Glutamine + tRNA(Gln) <=> AMP + Diphosphate + Glutaminyl-tRNA (R03652, EC 6.1.1.18). Catalysed by glutaminyl-tRNA synthetase: Entcl_3135.
Aminoacetone <=> Methylglyoxal. Aminoacetone + H2O + Oxygen <=> Methylglyoxal + Ammonia + Hydrogen peroxide (R02529, EC 1.4.3.21). Catalysed by primary-amine oxidase: Entcl_2424.
Phylloquinone <=> Phylloquinol. Phylloquinone + NADH + H+ <=> Phylloquinol + NAD+ (R03816, EC 1.6.5.2). Catalysed by NAD(P)H dehydrogenase (quinone): Entcl_3821; NAD(P)H dehydrogenase (quinone): Entcl_2769; NAD(P)H dehydrogenase (quinone): Entcl_3953.
2',3'-Cyclic CMP <=> 3'-CMP. 2',3'-Cyclic CMP + H2O <=> 3'-CMP (R03929, EC 3.1.4.16). Catalysed by 2',3'-cyclic-nucleotide 2'-phosphodiesterase / 3'-nucleotidase: Entcl_3951.
3'-CMP <=> Cytidine. 3'-CMP + H2O <=> Cytidine + Orthophosphate (R02370, EC 3.1.3.6). Catalysed by 2',3'-cyclic-nucleotide 2'-phosphodiesterase / 3'-nucleotidase: Entcl_3951; 5'/3'-nucleotidase: Entcl_0956.
3-Hydroxyisovaleryl-CoA <=> 3-Methylcrotonyl-CoA. 3-Hydroxyisovaleryl-CoA <=> 3-Methylcrotonyl-CoA + H2O (R04137, EC 4.2.1.17). Catalysed by enoyl-CoA hydratase: Entcl_2417; 3-hydroxyacyl-CoA dehydrogenase / enoyl-CoA hydratase / 3-hydroxybutyryl-CoA epimerase: Entcl_1392; 3-hydroxyacyl-CoA dehydrogenase / enoyl-CoA hydratase / 3-hydroxybutyryl-CoA epimerase / enoyl-CoA isomerase: Entcl_4192.
2-Aminoethylphosphonate <=> Phosphonoacetaldehyde. 2-Aminoethylphosphonate + Pyruvate <=> Phosphonoacetaldehyde + L-Alanine (R04152, EC 2.6.1.37). Catalysed by 2-aminoethylphosphonate-pyruvate transaminase: Entcl_0043.
Globoside <=> alpha-D-Galactosyl-(1->4)-beta-D-galactosyl-(1->4)-beta-D-glucosyl-(1<->1)-ceramide. alpha-D-Galactosyl-(1->4)-beta-D-galactosyl-(1->4)-beta-D-glucosyl-(1<->1)-ceramide + N-Acetyl-D-galactosamine <=> Globoside + H2O (R04184, EC 3.2.1.52). Catalysed by hexosaminidase: Entcl_3908.
alpha-D-Galactosyl-(1->4)-beta-D-galactosyl-(1->4)-beta-D-glucosyl-(1<->1)-ceramide <=> Lactosylceramide. alpha-D-Galactosyl-(1->4)-beta-D-galactosyl-(1->4)-beta-D-glucosyl-(1<->1)-ceramide + H2O <=> D-Galactose + Lactosylceramide (R03618, EC 3.2.1.22). Catalysed by alpha-galactosidase: Entcl_3271.
(2S,3S)-3-Hydroxy-2-methylbutanoyl-CoA <=> 2-Methylacetoacetyl-CoA. (2S,3S)-3-Hydroxy-2-methylbutanoyl-CoA + NAD+ <=> 2-Methylacetoacetyl-CoA + NADH + H+ (R04203, EC 1.1.1.35). Catalysed by 3-hydroxyacyl-CoA dehydrogenase / enoyl-CoA hydratase / 3-hydroxybutyryl-CoA epimerase: Entcl_1392; 3-hydroxyacyl-CoA dehydrogenase / enoyl-CoA hydratase / 3-hydroxybutyryl-CoA epimerase / enoyl-CoA isomerase: Entcl_4192.
(2S,3S)-3-Hydroxy-2-methylbutanoyl-CoA <=> 2-Methylbut-2-enoyl-CoA. (2S,3S)-3-Hydroxy-2-methylbutanoyl-CoA <=> 2-Methylbut-2-enoyl-CoA + H2O (R04204, EC 4.2.1.17). Catalysed by enoyl-CoA hydratase: Entcl_2417; 3-hydroxyacyl-CoA dehydrogenase / enoyl-CoA hydratase / 3-hydroxybutyryl-CoA epimerase: Entcl_1392; 3-hydroxyacyl-CoA dehydrogenase / enoyl-CoA hydratase / 3-hydroxybutyryl-CoA epimerase / enoyl-CoA isomerase: Entcl_4192.
N-Acetyl-D-galactosaminyl-(N-acetylneuraminyl)-D-galactosyl-D-glucosylceramide <=> GM3. N-Acetyl-D-galactosaminyl-(N-acetylneuraminyl)-D-galactosyl-D-glucosylceramide + H2O <=> GM3 + N-Acetyl-D-galactosamine (R04586, EC 3.2.1.52). Catalysed by hexosaminidase: Entcl_3908.
5-Hydroxyindoleacetaldehyde <=> 5-Hydroxyindoleacetate. 5-Hydroxyindoleacetaldehyde + NAD+ + H2O <=> 5-Hydroxyindoleacetate + H+ + NADH (R04903, EC 1.2.1.3). Catalysed by aldehyde dehydrogenase (NAD+): Entcl_0755.
Se-Methyl-L-selenocysteine <=> Methaneselenol. Se-Methyl-L-selenocysteine + H2O <=> Pyruvate + Ammonia + Methaneselenol (R09366, EC 4.4.1.1). Catalysed by cystathionine gamma-lyase: Entcl_0641.
L-Selenocysteine <=> L-Selenocystathionine. O-Phosphorylhomoserine + L-Selenocysteine <=> L-Selenocystathionine + Orthophosphate (R04944, EC 2.5.1.48). Catalysed by cystathionine gamma-synthase: Entcl_4335.
L-Selenocystathionine <=> Selenohomocysteine. L-Selenocystathionine + H2O <=> Selenohomocysteine + Ammonia + Pyruvate (R04941, EC 4.4.1.13). Catalysed by cysteine-S-conjugate beta-lyase: Entcl_0742, Entcl_2030; cysteine-S-conjugate beta-lyase: Entcl_0554, Entcl_2208.
Selenohomocysteine <=> L-Selenomethionine. Selenohomocysteine + 5-Methyltetrahydropteroyltri-L-glutamate <=> L-Selenomethionine + Tetrahydropteroyltri-L-glutamate (R09365, EC 2.1.1.13, 2.1.1.14). Catalysed by 5-methyltetrahydrofolate--homocysteine methyltransferase: Entcl_4147; 5-methyltetrahydropteroyltriglutamate--homocysteine methyltransferase: Entcl_4207.
L-Selenomethionine <=> Methaneselenol. L-Selenomethionine + H2O <=> Methaneselenol + Ammonia + 2-Oxobutanoate (R04770, EC 4.4.1.1). Catalysed by cystathionine gamma-lyase: Entcl_0641.
L-Selenomethionine <=> Selenomethionyl-tRNA(Met). ATP + L-Selenomethionine + tRNA(Met) <=> AMP + Diphosphate + Selenomethionyl-tRNA(Met) (R04773, EC 6.1.1.10). Catalysed by methionyl-tRNA synthetase: Entcl_1580.
L-Selenocysteine <=> L-Selenocystathionine. O-Succinyl-L-homoserine + L-Selenocysteine <=> L-Selenocystathionine + Succinate (R04946, EC 2.5.1.48). Catalysed by cystathionine gamma-synthase: Entcl_4335.
GA2 <=> Lactosylceramide. GA2 + H2O <=> Lactosylceramide + N-Acetyl-D-galactosamine (R03492, EC 3.2.1.52). Catalysed by hexosaminidase: Entcl_3908.
2',3'-Cyclic GMP <=> Guanosine 3'-phosphate. 2',3'-Cyclic GMP + H2O <=> Guanosine 3'-phosphate (R05135, EC 3.1.4.16). Catalysed by 2',3'-cyclic-nucleotide 2'-phosphodiesterase / 3'-nucleotidase: Entcl_3951.
Guanosine 3'-phosphate <=> Guanosine. Guanosine 3'-phosphate + H2O <=> Guanosine + Orthophosphate (R02148, EC 3.1.3.6). Catalysed by 2',3'-cyclic-nucleotide 2'-phosphodiesterase / 3'-nucleotidase: Entcl_3951; 5'/3'-nucleotidase: Entcl_0956.
trans-3-Chloroacrylic acid <=> trans-3-Chloroallyl aldehyde. trans-3-Chloroallyl aldehyde + H2O <=> trans-3-Chloroacrylic acid + 2 H+ (R05237, EC 1.2.1.3). Catalysed by aldehyde dehydrogenase (NAD+): Entcl_0755.
trans-3-Chloroallyl aldehyde <=> trans-3-Chloro-2-propene-1-ol. trans-3-Chloro-2-propene-1-ol + NAD+ <=> trans-3-Chloroallyl aldehyde + NADH + H+ (R05233, EC 1.1.1.1). Catalysed by S-(hydroxymethyl)glutathione dehydrogenase / alcohol dehydrogenase: Entcl_2245; acetaldehyde dehydrogenase / alcohol dehydrogenase: Entcl_2072.
cis-3-Chloroacrylic acid <=> cis-3-Chloroallyl aldehyde. cis-3-Chloroallyl aldehyde + H2O <=> cis-3-Chloroacrylic acid + 2 H+ (R05238, EC 1.2.1.3). Catalysed by aldehyde dehydrogenase (NAD+): Entcl_0755.
cis-3-Chloroallyl aldehyde <=> cis-3-Chloro-2-propene-1-ol. cis-3-Chloro-2-propene-1-ol + NAD+ <=> cis-3-Chloroallyl aldehyde + NADH + H+ (R05234, EC 1.1.1.1). Catalysed by S-(hydroxymethyl)glutathione dehydrogenase / alcohol dehydrogenase: Entcl_2245; acetaldehyde dehydrogenase / alcohol dehydrogenase: Entcl_2072.
Chloroacetic acid <=> Chloroacetaldehyde. Chloroacetaldehyde + NAD+ + H2O <=> Chloroacetic acid + NADH + H+ (R05286, EC 1.2.1.3). Catalysed by aldehyde dehydrogenase (NAD+): Entcl_0755.
cis-2-Chloro-4-carboxymethylenebut-2-en-1,4-olide <=> 2-Chloromaleylacetate. cis-2-Chloro-4-carboxymethylenebut-2-en-1,4-olide + H2O <=> 2-Chloromaleylacetate (R05511, EC 3.1.1.45). Catalysed by carboxymethylenebutenolidase: Entcl_4206.
Reduced riboflavin <=> Riboflavin. Reduced riboflavin + NADP+ <=> Riboflavin + NADPH + H+ (R05707, EC 1.5.1.41). Catalysed by NAD(P)H-flavin reductase: Entcl_4194.
Cobalt-precorrin 3 <=> Cobalt-precorrin 4. Cobalt-precorrin 3 + S-Adenosyl-L-methionine <=> Cobalt-precorrin 4 + S-Adenosyl-L-homocysteine (R05809, EC 2.1.1.131). Catalysed by precorrin-3B C17-methyltransferase / cobalt-factor III methyltransferase: Entcl_1770.
D-Sorbitol <=> Sorbitol 6-phosphate. Protein N(pi)-phospho-L-histidine + D-Sorbitol <=> Protein histidine + Sorbitol 6-phosphate (R05820, EC 2.7.1.198). Catalysed by glucitol/sorbitol PTS system EIIA component: Entcl_1023, Entcl_1489; glucitol/sorbitol PTS system EIIB component: Entcl_1024, Entcl_1490; glucitol/sorbitol PTS system EIIC component: Entcl_1025, Entcl_1488.
Sorbitol 6-phosphate <=> Sorbose 1-phosphate. Sorbitol 6-phosphate + NADP+ <=> Sorbose 1-phosphate + NADPH + H+ (R03234, EC 1.1.1.-). Catalysed by L-sorbose 1-phosphate reductase: Entcl_0823.
Sorbitol 6-phosphate <=> D-Fructose 6-phosphate. Sorbitol 6-phosphate + NAD+ <=> D-Fructose 6-phosphate + NADH + H+ (R07133, EC 1.1.1.140). Catalysed by sorbitol-6-phosphate 2-dehydrogenase: Entcl_1022.
L-Allothreonine <=> Glycine. L-Allothreonine <=> Glycine + Acetaldehyde (R06171, EC 4.1.2.48). Catalysed by threonine aldolase: Entcl_2920.
(R,R)-Tartaric acid <=> 2-Hydroxy-3-oxosuccinate. (R,R)-Tartaric acid + NAD+ <=> 2-Hydroxy-3-oxosuccinate + NADH + H+ (R06180, EC 1.1.1.93). Catalysed by tartrate dehydrogenase/decarboxylase / D-malate dehydrogenase: Entcl_2813.
1-(1-Alkenyl)-sn-glycero-3-phosphoethanolamine <=> O-1-Alk-1-enyl-2-acyl-sn-glycero-3-phosphoethanolamine. O-1-Alk-1-enyl-2-acyl-sn-glycero-3-phosphoethanolamine + H2O <=> 1-(1-Alkenyl)-sn-glycero-3-phosphoethanolamine + Carboxylate (R07379, EC 3.1.1.4). Catalysed by phospholipase A1/A2: Entcl_4216.
(R)-Lipoate <=> Lipoyl-AMP. ATP + (R)-Lipoate <=> Diphosphate + Lipoyl-AMP (R07770, EC 6.3.1.20). Catalysed by lipoate---protein ligase: Entcl_3747.
4-Fluoromuconolactone <=> 2-Maleylacetate. 4-Fluoromuconolactone + H2O <=> 2-Maleylacetate + Hydrofluoric acid (R08121, EC 3.1.1.45). Catalysed by carboxymethylenebutenolidase: Entcl_4206.
N-Acetyl-D-galactosamine <=> N-Acetyl-D-galactosamine 6-phosphate. N-Acetyl-D-galactosamine + Protein N(pi)-phospho-L-histidine <=> N-Acetyl-D-galactosamine 6-phosphate + Protein histidine (R08366, EC 2.7.1.-). Catalysed by N-acetylgalactosamine PTS system EIIA component: Entcl_0559, Entcl_4108; N-acetylgalactosamine PTS system EIIB component: Entcl_0562, Entcl_4111; N-acetylgalactosamine PTS system EIIC component: Entcl_0561, Entcl_4110; N-acetylgalactosamine PTS system EIID component: Entcl_0560, Entcl_4109.
N-Acetyl-D-galactosamine 6-phosphate <=> D-Galactosamine 6-phosphate. N-Acetyl-D-galactosamine 6-phosphate + H2O <=> D-Galactosamine 6-phosphate + Acetate (R05168, EC 3.5.1.-). Catalysed by N-acetylgalactosamine-6-phosphate deacetylase: Entcl_0558.
D-Galactosamine <=> D-Galactosamine 6-phosphate. D-Galactosamine + Protein N(pi)-phospho-L-histidine <=> D-Galactosamine 6-phosphate + Protein histidine (R08367, EC 2.7.1.-). Catalysed by N-acetylgalactosamine PTS system EIIA component: Entcl_0559, Entcl_4108.
FADH2 <=> FAD. FADH2 + NAD+ <=> FAD + NADH + H+ (R09748, EC 1.5.1.36). Catalysed by flavin reductase (NADH): Entcl_3806.
Reduced riboflavin <=> Riboflavin. Reduced riboflavin + NAD+ <=> Riboflavin + NADH + H+ (R09750, EC 1.5.1.36, 1.5.1.41). Catalysed by flavin reductase (NADH): Entcl_3806; NAD(P)H-flavin reductase: Entcl_4194.
1D-chiro-Inositol <=> 1-Keto-D-chiro-inositol. 1D-chiro-Inositol + NAD+ <=> 1-Keto-D-chiro-inositol + NADH + H+ (R09951, EC 1.1.1.369). Catalysed by myo-inositol 2-dehydrogenase / D-chiro-inositol 1-dehydrogenase: Entcl_1259.
Linamarin <=> Acetone cyanohydrin. Linamarin + H2O <=> Acetone cyanohydrin + beta-D-Glucose (R10040, EC 3.2.1.21). Catalysed by beta-glucosidase: Entcl_1570.
Biotin sulfoxide <=> Biotin. Biotin sulfoxide + NADPH + H+ <=> Biotin + NADP+ + H2O (R10127, EC 1.-.-.-). Catalysed by biotin/methionine sulfoxide reductase: Entcl_0193.
Propane-1,2-diol <=> Hydroxyacetone. Propane-1,2-diol + NAD+ <=> Hydroxyacetone + NADH + H+ (R10717, EC 1.1.1.6). Catalysed by glycerol dehydrogenase: Entcl_3458, Entcl_4294.
L-Allothreonine <=> L-2-Amino-3-oxobutanoic acid. L-Allothreonine + NADP+ <=> L-2-Amino-3-oxobutanoic acid + NADPH + H+ (R10851, EC 1.1.1.381). Catalysed by 3-hydroxy acid dehydrogenase / malonic semialdehyde reductase: Entcl_2309.
(S)-2-Aminobutanoate <=> 2-Oxobutanoate. (S)-2-Aminobutanoate + 2-Oxoglutarate <=> 2-Oxobutanoate + L-Glutamate (R10991, EC 2.6.1.42). Catalysed by branched-chain amino acid aminotransferase: Entcl_4267.
(S)-2-Aminobutanoate <=> gamma-L-Glutamyl-L-2-aminobutyrate. ATP + L-Glutamate + (S)-2-Aminobutanoate <=> ADP + Orthophosphate + gamma-L-Glutamyl-L-2-aminobutyrate (R10993, EC 6.3.2.2). Catalysed by glutamate---cysteine ligase: Entcl_1035.
gamma-L-Glutamyl-L-2-aminobutyrate <=> Ophthalmate. ATP + gamma-L-Glutamyl-L-2-aminobutyrate + Glycine <=> ADP + Orthophosphate + Ophthalmate (R10994, EC 6.3.2.3). Catalysed by glutathione synthase: Entcl_0809.
(R)-Lipoate <=> Enzyme N6-(lipoyl)lysine. ATP + (R)-Lipoate + [Lipoyl-carrier protein]-L-lysine <=> Protein N6-(lipoyl)lysine + AMP + Diphosphate (R11143, EC 6.3.1.20). Catalysed by lipoate---protein ligase: Entcl_3747.
Acyl-[acyl-carrier protein] <=> Acyl phosphate. Acyl-[acyl-carrier protein] + Orthophosphate <=> Acyl phosphate + Acyl-carrier protein (R12240, EC 2.3.1.274). Catalysed by phosphate acyltransferase: Entcl_2703.
(R)-Lipoate <=> Lipoylprotein. ATP + (R)-Lipoate + Glycine cleavage system H <=> Lipoylprotein + AMP + Diphosphate (R12433, EC 6.3.1.20). Catalysed by lipoate---protein ligase: Entcl_3747.
Dihydrolipoate <=> Dihydrolipoyl-AMP. ATP + Dihydrolipoate <=> Dihydrolipoyl-AMP + Diphosphate (R12434). Catalysed by lipoate---protein ligase: Entcl_3747.
Daidzin <=> Daidzein. Daidzin + H2O <=> Daidzein + beta-D-Glucose (R13051, EC 3.2.1.21). Catalysed by beta-glucosidase: Entcl_1570.
Acyl-[acyl-carrier protein] + Malonyl-[acyl-carrier protein] <=> 3-Oxoacyl-[acyl-carrier protein] + CO2 + Acyl-carrier protein (R02768, EC 2.3.1.179, 2.3.1.41). Catalysed by 3-oxoacyl-[acyl-carrier-protein] synthase I: Entcl_0258, Entcl_1402; 3-oxoacyl-[acyl-carrier-protein] synthase II: Entcl_0255, Entcl_2698.

## Other genes on the map
Entcl_3087: cyd operon protein YbgT [K00424; EC 7.1.1.7]
Entcl_4415: ATP synthase F0, [K02108]
Entcl_4417: ATP synthase F0, [K02109]
Entcl_4416: ATP synthase F0, [K02110]
Entcl_4419: ATP synthase F1, alpha subunit [K02111; EC 7.1.2.2, 7.2.2.1]
Entcl_4421: ATP synthase F1, beta subunit [K02112; EC 7.1.2.2, 7.2.2.1]
Entcl_4418: ATP synthase F1, delta subunit [K02113]
Entcl_4422: ATP synthase F1, epsilon subunit [K02114]
Entcl_4420: ATP synthase F1, gamma subunit [K02115]
Entcl_3375: cytochrome o ubiquinol oxidase, subunit III [K02299]
Entcl_3376: cytochrome o ubiquinol oxidase subunit IV [K02300]
Entcl_3379: RbsD or FucU transport [K02431; EC 5.1.3.29]
Entcl_3137: glucosamine-6-phosphate isomerase [K02564; EC 3.5.99.6]
Entcl_4298: glucosamine-6-phosphate isomerase [K02564; EC 3.5.99.6]
Entcl_0121: lipopolysaccharide heptosyltransferase I [K02841; EC 2.4.99.23]
Entcl_0122: lipopolysaccharide heptosyltransferase II [K02843; EC 2.4.99.24]
Entcl_0119: glycosyl transferase group 1 [K02844; EC 2.4.1.-]
Entcl_0126: O-antigen polymerase [K02847; EC 2.4.99.26]
Entcl_0120: lipopolysaccharide heptosyltransferase III [K02849; EC 2.4.99.25]
Entcl_1970: Peptidoglycan glycosyltransferase [K03587; EC 3.4.16.4]
Entcl_3642: Peptidoglycan glycosyltransferase [K03587; EC 3.4.16.4]
Entcl_0489: monofunctional biosynthetic peptidoglycan transglycosylase [K03814; EC 2.4.99.28]
Entcl_2685: FAD-dependent pyridine nucleotide-disulfide oxidoreductase [K03885; EC 1.6.5.9]
Entcl_3585: penicillin-binding protein 1B [K05365; EC 2.4.99.28, 3.4.16.4]
Entcl_0338: penicillin-binding protein, 1A family [K05366; EC 2.4.99.28, 3.4.16.4]
Entcl_1230: penicillin-binding protein 1C [K05367; EC 2.4.99.28]
Entcl_1916: penicillin-binding protein 2 [K05515; EC 3.4.16.4]
Entcl_3161: penicillin-binding protein 2 [K05515; EC 3.4.16.4]
Entcl_1681: Beta-lactamase [K07258; EC 3.4.16.4]
Entcl_2976: Beta-lactamase [K07258; EC 3.4.16.4]
Entcl_3164: Beta-lactamase [K07258; EC 3.4.16.4]
Entcl_0514: D-alanyl-D-alanine carboxypeptidase/D-alanyl-D-alanine-endopeptidase [K07259; EC 3.4.16.4, 3.4.21.-]
Entcl_2601: beta-lactamase [K21469; EC 3.4.16.4]
Entcl_0543: Sterol-binding domain protein [K24843]

## Modules complete in this genome
Valine/isoleucine biosynthesis, pyruvate => valine / 2-oxobutanoate => isoleucine (M00019)
Serine biosynthesis, glycerate-3P => serine (M00020)
Cysteine biosynthesis, serine => cysteine (M00021)
Shikimate pathway, phosphoenolpyruvate + erythrose-4P => chorismate (M00022)
Tryptophan biosynthesis, chorismate => tryptophan (M00023)
Phenylalanine biosynthesis, chorismate => phenylpyruvate => phenylalanine (M00024)
Tyrosine biosynthesis, chorismate => HPP => tyrosine (M00025)
Riboflavin biosynthesis, plants and bacteria, GTP => riboflavin/FMN/FAD (M00125)
Tetrahydrofolate biosynthesis, GTP => THF (M00126)
Fumarate reductase, prokaryotes (M00150)
Histidine biosynthesis, PRPP => histidine (M00026)
Ornithine biosynthesis, glutamate => ornithine (M00028)
Thiamine biosynthesis, prokaryotes, AIR (+ DXP/tyrosine) => TMP/TPP (M00127)
De novo purine biosynthesis, PRPP + glutamine => IMP (M00048)
Adenine ribonucleotide biosynthesis, IMP => ADP,ATP (M00049)
Guanine ribonucleotide biosynthesis, IMP => GDP,GTP (M00050)
De novo pyrimidine biosynthesis, glutamine (+ PRPP) => UMP (M00051)
Pyrimidine ribonucleotide biosynthesis, UMP => UDP/UTP,CDP/CTP (M00052)
Deoxyribonucleotide biosynthesis, ADP/GDP/CDP/UDP => dATP/dGTP/dCTP/dUTP (M00053)
Methionine salvage pathway (M00034)
beta-Oxidation, acyl-CoA synthesis (M00086)
Polyamine biosynthesis, arginine => agmatine => putrescine => spermidine (M00133)
GABA biosynthesis, prokaryotes, putrescine => GABA (M00136)
KDO2-lipid A biosynthesis, Raetz pathway, LpxL-LpxM type (M00060)
Glucuronate degradation, glucuronate => pyruvate + glyceraldehyde-3P (M00061)
CMP-KDO biosynthesis, ribulose-5P => CMP-KDO (M00063)
ADP-LDmanHep biosynthesis, sedoheptulose-7P => ADP-LDmanHep (M00064)
Cytochrome bd ubiquinol oxidase (M00153)
Cysteine biosynthesis, homocysteine + serine => cysteine (M00338)
Histidine degradation, histidine => N-formiminoglutamate => glutamate (M00045)
NADH:quinone oxidoreductase, prokaryotes (M00144)
Succinate dehydrogenase, prokaryotes (M00149)
Citrate cycle, first carbon oxidation, oxaloacetate => 2-oxoglutarate (M00010)
Citrate cycle, second carbon oxidation, 2-oxoglutarate => oxaloacetate (M00011)
Glyoxylate cycle (M00012)
Glycolysis, core module involving three-carbon compounds (M00002)
Gluconeogenesis, oxaloacetate => fructose-6P (M00003)
Pentose phosphate pathway (Pentose phosphate cycle) (M00004)
PRPP biosynthesis, ribose-5P => PRPP (M00005)
Pentose phosphate pathway, oxidative phase, glucose-6P => ribulose-5P (M00006)
Glycolysis (Embden-Meyerhof pathway), glucose => pyruvate (M00001)
NAD biosynthesis, aspartate => quinolinate => NAD (M00115)
Menaquinone biosynthesis, chorismate (+ polyprenyl-PP) => menaquinol (M00116)
Ubiquinone biosynthesis, prokaryotes, chorismate (+ polyprenyl-PP) => ubiquinol (M00117)
Glutathione biosynthesis, glutamate => glutathione (M00118)
Pantothenate biosynthesis, valine/L-aspartate => pantothenate (M00119)
Pentose phosphate pathway, non-oxidative phase, fructose-6P => ribose-5P (M00007)
Entner-Doudoroff pathway, glucose-6P => glyceraldehyde-3P + pyruvate (M00008)
Citrate cycle (TCA cycle, Krebs cycle) (M00009)
Proline biosynthesis, glutamate => proline (M00015)
Lysine biosynthesis, succinyl-DAP pathway, aspartate => lysine (M00016)
Methionine biosynthesis, aspartate => homoserine => methionine (M00017)
Threonine biosynthesis, aspartate => homoserine => threonine (M00018)
Coenzyme A biosynthesis, pantothenate => CoA (M00120)
Heme biosynthesis, plants and bacteria, glutamate => heme (M00121)
Cobalamin biosynthesis, cobyrinate a,c-diamide => cobalamin (M00122)
Biotin biosynthesis, pimeloyl-ACP/CoA => biotin (M00123)
Pyridoxal phosphate biosynthesis, erythrose-4P => pyridoxal-P (M00124)
Assimilatory sulfate reduction, sulfate => H2S (M00176)
Homoprotocatechuate degradation, homoprotocatechuate => 2-oxohept-3-enedioate (M00533)
UDP-Glc biosynthesis, Glc => UDP-Glc (M00549)
Ascorbate degradation, ascorbate => D-xylulose-5P (M00550)
Galactonate degradation, De Ley-Doudoroff pathway, galactonate => glycerate-3P (M00552)
Glycine cleavage system (M00621)
Galactose degradation, Leloir pathway, galactose => alpha-D-glucose-1P (M00632)
Und-P-alpha-L-Ara4N biosynthesis, UDP-Glc => UDP-L-Ara4FN => Und-P-alpha-L-Ara4N (M00761)
Cytochrome o ubiquinol oxidase (M00417)
UDP-Gal biosynthesis, Gal => UDP-Gal (M00554)
Dissimilatory nitrate reduction, nitrate => ammonia (M00530)
Isoleucine biosynthesis, threonine => 2-oxobutanoate => isoleucine (M00570)
Pimeloyl-ACP biosynthesis, BioC-BioH pathway, malonyl-ACP => pimeloyl-ACP (M00572)
Galacturonate degradation, bacteria, galacturonate => pyruvate + glyceraldehyde-3P (M00631)
F-type ATPase, prokaryotes and chloroplasts (M00157)
Phosphate acetyltransferase-acetate kinase pathway, acetyl-CoA => acetate (M00579)
Leucine biosynthesis, 2-oxoisovalerate => 2-oxoisocaproate (M00432)
Fatty acid biosynthesis, initiation (M00082)
Fatty acid biosynthesis, elongation (M00083)
CAM (Crassulacean acid metabolism), dark (M00168)
Pyruvate oxidation, pyruvate => acetyl-CoA (M00307)
beta-Oxidation (M00087)
Phosphatidylethanolamine (PE) biosynthesis, PA => PS => PE (M00093)
Arginine biosynthesis, ornithine => arginine (M00844)
Siroheme biosynthesis, glutamyl-tRNA => siroheme (M00846)
Glycogen degradation, glycogen => glucose-6P (M00855)
dTDP-L-Rha biosynthesis, Glc-1P => dTDP-L-Rha (M00793)
Glycogen biosynthesis, glucose-1P => glycogen/starch (M00854)
Arginine succinyltransferase pathway, arginine => glutamate (M00879)
Lipoic acid biosynthesis, plants and bacteria, octanoyl-ACP => dihydrolipoyl-E2/H (M00881)
Phenylacetate degradation, phenylaxetate => acetyl-CoA/succinyl-CoA (M00878)
Pyrimidine deoxyribonucleotide biosynthesis, UDP => dTTP (M00938)
Hydroxyproline degradation, trans-4-hydroxy-L-proline => 2-oxoglutarate (M00948)
Proline degradation, proline => glutamate (M00970)
Guanine ribonucleotide degradation, GMP => Urate (M00959)
UDP-GlcNAc biosynthesis, prokaryotes, Fru-6P => UDP-GlcNAc (M00909)
Adenine ribonucleotide degradation, AMP => Urate (M00958)
Thiamine salvage pathway, HMP/HET => TMP (M00899)
Ubiquinone biosynthesis, O2-independent, prokaryotes, chorismate (+ polyprenyl-PP) => ubiquinol (M00989)
UDP-MurNAc biosynthesis, Fru-6P => UDP-MurNAc (M00995)
GDP-L-Fuc biosynthesis, GDP-Man => GDP-L-Fuc (M01016)
PreQ1 biosynthesis, GTP => 7-Aminomethyl-7-deazaguanine (M00988)
UDP-GlcA/GalA biosynthesis, UDP-Glc => UDP-GlcA => UDP-GalA (M00999)
UDP-ManNAcA biosynthesis, UDP-GlcNAc => UDP-ManNAcA (M01014)
dTDP-D-Fuc4NAc biosynthesis, Glc-1P => dTDP-D-Fuc4NAc (M01025)
Methylcitrate cycle (M00982)
GDP-Man biosynthesis, Fru-6P => GDP-Man (M01000)

## Related pathways
Glycolysis / Gluconeogenesis; Citrate cycle (TCA cycle); Pentose phosphate pathway; Pentose and glucuronate interconversions; Fructose and mannose metabolism; Galactose metabolism; Ascorbate and aldarate metabolism; Fatty acid biosynthesis; Fatty acid degradation; Ubiquinone and other terpenoid-quinone biosynthesis; Oxidative phosphorylation; Arginine biosynthesis; Purine metabolism; Pyrimidine metabolism; Alanine, aspartate and glutamate metabolism; Glycine, serine and threonine metabolism; Monobactam biosynthesis; Cysteine and methionine metabolism; Valine, leucine and isoleucine degradation; Valine, leucine and isoleucine biosynthesis; Lysine biosynthesis; Lysine degradation; Arginine and proline metabolism; Carbapenem biosynthesis; Histidine metabolism; Tyrosine metabolism; Phenylalanine metabolism; Chlorocyclohexane and chlorobenzene degradation; Benzoate degradation; Fluorobenzoate degradation; Tryptophan metabolism; Phenylalanine, tyrosine and tryptophan biosynthesis; Novobiocin biosynthesis; beta-Alanine metabolism; Taurine and hypotaurine metabolism; Phosphonate and phosphinate metabolism; Selenocompound metabolism; Cyanoamino acid metabolism; D-Amino acid metabolism; Glutathione metabolism; Starch and sucrose metabolism; Other glycan degradation; Amino sugar and nucleotide sugar metabolism; Streptomycin biosynthesis; Polyketide sugar unit biosynthesis; Acarbose and validamycin biosynthesis; Lipopolysaccharide biosynthesis; O-Antigen nucleotide sugar biosynthesis; O-Antigen repeat unit biosynthesis; Exopolysaccharide biosynthesis; Peptidoglycan biosynthesis; Teichoic acid biosynthesis; Glycerolipid metabolism; Inositol phosphate metabolism; Glycerophospholipid metabolism; Ether lipid metabolism; alpha-Linolenic acid metabolism; Sphingolipid metabolism; Pyruvate metabolism; Toluene degradation; Chloroalkane and chloroalkene degradation; Naphthalene degradation; Aminobenzoate degradation; Glyoxylate and dicarboxylate metabolism; Nitrotoluene degradation; Propanoate metabolism; Butanoate metabolism; C5-Branched dibasic acid metabolism; One carbon pool by folate; Methane metabolism; Carbon fixation by Calvin cycle; Other carbon fixation pathways; Thiamine metabolism; Riboflavin metabolism; Vitamin B6 metabolism; Nicotinate and nicotinamide metabolism; Pantothenate and CoA biosynthesis; Biotin metabolism; Lipoic acid metabolism; Folate biosynthesis; Porphyrin metabolism; Terpenoid backbone biosynthesis; Pinene, camphor and geraniol degradation; Nitrogen metabolism; Sulfur metabolism; Caprolactam degradation; Degradation of flavonoids; Biosynthesis of various plant secondary metabolites; Biosynthesis of unsaturated fatty acids; Biosynthesis of siderophore group nonribosomal peptides
